One subsystem of iNpar (maureencarey/paradigm), a genome-scale metabolic model of an organism or community that the file does not name: 5 reactions.
The model file names no subsystems; reactions are grouped by the subsystem or pathway that their identifiers have in BiGG, VMH, KEGG or MetaCyc, so a group may be only a fragment of its pathway.

1. Geobacter metallireucens modelified lipid A transport via ABC system (periplasm)
   ATP [cytoplasm] + H2O [cytoplasm] + Heptosyl-glucosyl-heptosyl-heptosyl-kdo2-lipidA [cytoplasm] -> ADP [cytoplasm] + H+ [cytoplasm] + Heptosyl-glucosyl-heptosyl-heptosyl-kdo2-lipidA [extracellular] + Phosphate [cytoplasm]

2. Geobacter metallireucens modelified lipid A transport via ABC system (periplasm)
   ATP [cytoplasm] + H2O [cytoplasm] + Heptosyl-glucosyl-heptosyl-heptosyl-kdo2-lipidA (glucosediamine) [cytoplasm] -> ADP [cytoplasm] + H+ [cytoplasm] + Heptosyl-glucosyl-heptosyl-heptosyl-kdo2-lipidA (glucosediamine) [extracellular] + Phosphate [cytoplasm]

3. Lipid (cold) A transport via ABC system (periplasm)
   ATP [cytoplasm] + H2O [cytoplasm] + Cold adapted KDO(2)-lipid (A) [cytoplasm] -> ADP [cytoplasm] + H+ [cytoplasm] + Cold adapted KDO(2)-lipid (A) [extracellular] + Phosphate [cytoplasm]

4. Lipid A transport via ABC system (periplasm)
   ATP [cytoplasm] + H2O [cytoplasm] + KDO(2)-lipid (A) [cytoplasm] -> ADP [cytoplasm] + H+ [cytoplasm] + KDO(2)-lipid (A) [extracellular] + Phosphate [cytoplasm]

5. Core oligosaccharide lipid A transport via ABC system (periplasm)
   ATP [cytoplasm] + Core oligosaccharide lipid A [cytoplasm] + H2O [cytoplasm] -> ADP [cytoplasm] + Core oligosaccharide lipid A [extracellular] + H+ [cytoplasm] + Phosphate [cytoplasm]

Subsystem: Lipopolysaccharide Biosynthesis / Recycling